One subsystem of AGORA2 Cutibacterium acnes HL053PA1, a genome-scale metabolic model of Cutibacterium acnes HL053PA1, version 2.01: 17 reactions and 24 genes.

reaction | equation | compartment | EC | gene rule | PMID
Hexosaminidase | N,N-diacetylchitobiose + Water <-> 2 N-acetyl-D-glucosamine | cytosol | 3.2.1.52 | WP_002520278.1 or HMPREF9564_RS09035 or HMPREF9564_RS06555 or HMPREF9564_RS05755 | -
CDPglucose 4,6-hydro-lyase | CDPglucose -> CDP-4-dehydro-6-deoxy-D-glucose + Water | cytosol | 4.2.1.45 | HMPREF9564_RS09030 or WP_002519713.1 | -
UDPglucosamine 4-epimerase | UDP-glucosamine <-> UDP-galactosamine | cytosol | - | HMPREF9564_RS10525 | -
UDP-N-Acetylglucosamine Diphosphorylase | N-Acetyl-D-glucosamine 1-phosphate + proton + UTP -> Diphosphate + UDP-N-acetyl-alpha-D-glucosamine(2-) | cytosol | 2.7.7.23 | 765066.3.1838_5_4.peg or 765066.3.607_5_4.peg | -
UDP-N-acetylglucosamine 2-epimerase | UDP-N-acetyl-alpha-D-glucosamine(2-) <-> UDP-N-acetyl-D-mannosamine | cytosol | 5.1.3.14 | HMPREF9564_RS10075 | -
beta-1,4-N-acetylmannosaminyltransferase | UDP-N-acetyl-D-mannosamine + Undecaprenyl diphospho N-acetyl-glucosamine <-> N-Acetyl-beta-D-mannosaminyl-1,4-N-acetyl-D- glucosaminyldiphosphoundecaprenol + proton + UDP | cytosol | 2.4.1.187 | - | -
UDP-N-acetyl-D-glucosamine 2-epimerase (Hydrolysis) | Water + UDP-N-acetyl-alpha-D-glucosamine(2-) <-> N-acetyl-D-mannosamine + proton + UDP | cytosol | 3.2.1.183, 5.1.3.14, 5.1.3.7 | HMPREF9564_RS10075 | -
N-acetylneuraminate synthase | N-acetyl-D-mannosamine + Water + Phosphoenolpyruvate -> N-acetylneuraminate + hydrogenphosphate | cytosol | 2.5.1.56, 4.1.3.19 | WP_002543267.1 | -
N-Acetyl-D-Mannosamine Kinase | N-acetyl-D-mannosamine + ATP -> N-acetyl-D-mannosamine 6-phosphate(2-) + ADP + proton | cytosol | 2.7.1.60 | HMPREF9564_RS10440 | -
N-Acetylneuraminate 9-Phosphate Pyruvate-Lyase (Pyruvate-Phosphorylating) | N-acetyl-D-mannosamine 6-phosphate(2-) + Water + Phosphoenolpyruvate -> N-Acetylneuraminate 9-phosphate + hydrogenphosphate | cytosol | 2.5.1.57 | WP_002543267.1 | -
N-acetylmannosamine 6-phosphate epimerase | N-acetyl-D-mannosamine 6-phosphate(2-) <-> N-acetyl-D-glucosamine 6-phosphate(2-) | cytosol | 5.1.3.9 | WP_002516270.1 or WP_002517172.1 or HMPREF9564_RS09780 or HMPREF9564_RS07565 | -
N-Acetylglucosamine-6-Phosphate Deacetylase | N-acetyl-D-glucosamine 6-phosphate(2-) + Water -> Acetate + D-Glucosamine 6-phosphate | cytosol | 3.5.1.25 | WP_002516723.1 or HMPREF9564_RS08410 | -
Glucosamine-6-Phosphate Deaminase | D-Glucosamine 6-phosphate + Water -> D-Fructose 6-phosphate + Ammonium | cytosol | 3.5.99.6 | WP_002520064.1 or HMPREF9564_RS08370 | -
Glutamine-Fructose-6-Phosphate Transaminase | D-Fructose 6-phosphate + L-glutamine -> D-Glucosamine 6-phosphate + L-glutamate | cytosol | 2.6.1.16 | 765066.3.2283.peg | -
N-Acetyl-D-mannosamine 6-phosphate hydrolase | N-acetyl-D-mannosamine + hydrogenphosphate <-> N-acetyl-D-mannosamine 6-phosphate(2-) + Water | cytosol | - | WP_032496928.1 | -
UDP-N-Acetylglucosamine 4-Epimerase | UDP-N-acetyl-alpha-D-glucosamine(2-) <-> UDP-N-acetyl-D-galactosamine(2-) | cytosol | 5.1.3.7 | HMPREF9564_RS10525 | -
UDP-N-acetylglucosamine 1-carboxyvinyltransferase (EC 2.5.1.7) | Phosphoenolpyruvate + UDP-N-acetyl-alpha-D-glucosamine(2-) <-> hydrogenphosphate + UDP-N-acetyl-3-O-(1-carboxyvinyl)-D-glucosamine | cytosol | 2.5.1.7 | WP_002516796.1 or HMPREF9564_RS01500 | -

Genes: WP_002543267.1, WP_002516723.1, HMPREF9564_RS08410, WP_002520278.1, HMPREF9564_RS09035, HMPREF9564_RS06555, HMPREF9564_RS05755, WP_002516270.1, WP_002517172.1, HMPREF9564_RS09780, HMPREF9564_RS07565, HMPREF9564_RS10440, WP_032496928.1, HMPREF9564_RS09030, WP_002519713.1, HMPREF9564_RS10525, WP_002520064.1, HMPREF9564_RS08370, 765066.3.2283.peg, HMPREF9564_RS10075, WP_002516796.1, HMPREF9564_RS01500, 765066.3.1838_5_4.peg, 765066.3.607_5_4.peg

Subsystem: Aminosugar metabolism